One subsystem of fwgem Ectocarpus sp6 SP, a genome-scale metabolic model of Ectocarpus: 3 reactions and 1 gene.

1. L-Cysteine:oxygen oxidoreductase
   dioxygen + L-cysteine -> H+ + 3-sulfino-L-alanine  (cytosol)
   Genes: Ecto_sp6_S_contig24_7500_1

2. rxn01758
   3-sulfino-L-alanine + H2O + NAD+ -> L-cysteate + NADH + H+  (cytosol)

3. hypotaurine:NAD+ oxidoreductase
   hypotaurine + H2O + NAD+ -> taurine + NADH + H+  (cytosol)

Subsystem: taurine biosynthesis I